Valine, leucine, and isoleucine metabolism in Thermotoga maritima MSB8
Subsystem of Thermotoga_maritima_MSB8_GCF_000008545.1 (wupeng1998/PEAR), a genome-scale metabolic model of Thermotoga maritima MSB8. It holds 16 reactions and 11 genes.
The model file names no subsystems; reactions are grouped by the subsystem or pathway that their identifiers have in BiGG, VMH, KEGG or MetaCyc, so a group may be only a fragment of its pathway.

reaction | equation | compartment | EC | gene rule | PMID
Acetolactate synthase | H+ + 2 Pyruvate → (S)-2-Acetolactate + CO2 | cytosol | 2.2.1.6 | WP_004081340.1 and WP_227738442.1 | -
Ketol-acid reductoisomerase (2,3-dihydroxy-3-methylbutanoate) | (S)-2-Acetolactate + H+ + NADPH → (R)-2,3-Dihydroxy-3-methylbutanoate + NADP+ | cytosol | 1.1.1.383, 1.1.1.86 | WP_004081338.1 | -
Dihydroxy-acid dehydratase (2,3-dihydroxy-3-methylbutanoate) | (R)-2,3-Dihydroxy-3-methylbutanoate → 3-Methyl-2-oxobutanoate + H2O | cytosol | 4.2.1.9 | WP_004081337.1 | -
2-isopropylmalate synthase | 3-Methyl-2-oxobutanoate + Acetyl-CoA + H2O → 3-Carboxy-3-hydroxy-4-methylpentanoate + CoA + H+ | cytosol | 2.3.3.13 | WP_004081333.1 or WP_004081335.1 | -
2-isopropylmalate hydratase | 2-Isopropylmaleate + H2O ⇌ 3-Carboxy-3-hydroxy-4-methylpentanoate | cytosol | 4.2.1.33, 4.2.1.35 | (WP_004083007.1 and WP_010865146.1) or (WP_010865146.1 and WP_010865146.1) | -
Valine transaminase | 2-Oxoglutarate + L-Valine ⇌ 3-Methyl-2-oxobutanoate + L-Glutamate | cytosol | 2.6.1.42, 2.6.1.6 | WP_004080810.1 | -
Isoleucine transaminase | 2-Oxoglutarate + L-Isoleucine ⇌ (S)-3-Methyl-2-oxopentanoate + L-Glutamate | cytosol | 2.6.1.42 | WP_004080810.1 | -
Leucine transaminase | 2-Oxoglutarate + L-Leucine ⇌ 4-Methyl-2-oxopentanoate + L-Glutamate | cytosol | 2.6.1.42, 2.6.1.6, 2.6.1.67 | WP_004080810.1 | -
3-isopropylmalate dehydrogenase | 3-Carboxy-2-hydroxy-4-methylpentanoate + NAD+ → 3-Carboxy-4-methyl-2-oxopentanoate + H+ + NADH | cytosol | 1.1.1.83, 1.1.1.85, 1.1.1.93, 4.1.1.73 | WP_004081326.1 | -
2-Oxo-4-methyl-3-carboxypentanoate decarboxylation | 3-Carboxy-4-methyl-2-oxopentanoate + H+ → 4-Methyl-2-oxopentanoate + CO2 | cytosol | 1.1.1.85 | WP_004081326.1 | -
3-isopropylmalate dehydratase | 3-Carboxy-2-hydroxy-4-methylpentanoate ⇌ 2-Isopropylmaleate + H2O | cytosol | 4.2.1.33, 4.2.1.35 | (WP_004083007.1 and WP_010865146.1) or (WP_010865146.1 and WP_010865146.1) | -
L-threonine deaminase | L-Threonine → 2-Oxobutanoate + Ammonium | cytosol | 4.3.1.19 | WP_004083156.1 or WP_227738442.1 | -
2-aceto-2-hydroxybutanoate synthase | 2-Oxobutanoate + H+ + Pyruvate → (S)-2-Aceto-2-hydroxybutanoate + CO2 | cytosol | 2.2.1.6 | WP_004081340.1 and WP_227738442.1 | -
Ketol-acid reductoisomerase (2-Acetolactate) | (S)-2-Aceto-2-hydroxybutanoate + H+ + NADPH ⇌ (R)-2,3-Dihydroxy-3-methylpentanoate + NADP+ | cytosol | 1.1.1.86 | WP_004081338.1 | -
Dihydroxy-acid dehydratase (2,3-dihydroxy-3-methylpentanoate) | (R)-2,3-Dihydroxy-3-methylpentanoate → (S)-3-Methyl-2-oxopentanoate + H2O | cytosol | 4.2.1.9 | WP_004081337.1 | -
Isoleucine biosynthesi step i | 2-Oxobutanoate + Hydroxy ethyl Thiamin diphosphate → (S)-2-Aceto-2-hydroxybutanoate + Thiamine diphosphate | cytosol | - | WP_227738442.1 | -

Genes: WP_004081340.1, WP_227738442.1, WP_004081337.1, WP_004080810.1, WP_004081326.1, WP_004083007.1, WP_010865146.1, WP_004081333.1, WP_004081335.1, WP_004081338.1, WP_004083156.1